Path2Models BMID000000141174: Fructose and mannose metabolism
Organism: Neorickettsia sennetsu (strain Miyayama)
6 reactions and 3 genes.
The model assigns no subsystems; reactions are grouped by the KEGG pathway of their KEGG reaction, so a group may be only a fragment of its pathway. Arrows are two-way because the pipeline did not curate directions.

- D-fructofuranose 1,6-bisphosphate(4-) ⇌ D-glyceraldehyde 3-phosphate + glycerone phosphate in the intracellular. D-fructose-1,6-bisphosphate D-glyceraldehyde-3-phosphate-lyase (glycerone-phosphate-forming) (EC 4.1.2.13), encoded by NSE_0142. KEGG R01068, R01070.
- glycerone phosphate ⇌ D-glyceraldehyde 3-phosphate in the intracellular. D-glyceraldehyde-3-phosphate aldose-ketose-isomerase (EC 5.3.1.1), encoded by NSE_0254. KEGG R01015.
- D-glyceraldehyde + glycerone phosphate ⇌ D-fructofuranose 1-phosphate(2-) in the intracellular. D-Fructose 1-phosphate D-glyceraldehyde-3-phosphate-lyase (EC 4.1.2.13), encoded by NSE_0142. KEGG R02568.
- H2O + D-fructofuranose 1,6-bisphosphate(4-) ⇌ beta-D-fructofuranose 6-phosphate(2-) + phosphate in the intracellular. D-Fructose-1,6-bisphosphate 1-phosphohydrolase (EC 3.1.3.11), encoded by NSE_0592. KEGG R00762, R04780.
- H(+) + D-fructofuranose 1,6-bisphosphate(4-) + ADP ⇌ ATP + beta-D-fructofuranose 6-phosphate(2-) in the intracellular. ATP:D-fructose-6-phosphate 1-phosphotransferase (EC 2.7.1.11), encoded by NSE_0592. KEGG R00756, R04779.
- H(+) + D-fructofuranose 1,6-bisphosphate(4-) + phosphate ⇌ diphosphate(3-) + beta-D-fructofuranose 6-phosphate(2-) in the intracellular. diphosphate:D-fructose-6-phosphate 1-phosphotransferase (EC 2.7.1.90), encoded by NSE_0592. KEGG R00764, R02073.

Genes: NSE_0142, NSE_0254, NSE_0592